One subsystem of Gut microbiome atlas model msp_0324, a genome-scale metabolic model of Alistipes sp. cv1 (metagenomic species pangenome msp_0324): 9 reactions.
The model file names no subsystems; reactions are grouped by the subsystem or pathway that their identifiers have in BiGG, VMH, KEGG or MetaCyc, so a group may be only a fragment of its pathway.

1. acetaldehyde:NAD+ oxidoreductase (CoA-acetylating), EC 1.2.1.10
   NAD + CoA + Acetaldehyde -> NADH + Acetyl-CoA + H+  (cytosol)

2. L-Phenylalanine:2-oxoglutarate aminotransferase, EC 2.6.1.1, 2.6.1.1, 2.6.1.9, 2.6.1.5, 2.6.1.57, 2.6.1.58, 2.6.1.9
   2-Oxoglutarate + L-Phenylalanine <-> L-Glutamate + Phenylpyruvate  (cytosol)

3. 4-hydroxy-2-oxopentanoate pyruvate-lyase, EC 4.1.3.39
   Pyruvate + Acetaldehyde <-> 4-Hydroxy-2-oxovalerate  (cytosol)

4. N-Benzoylglycine amidohydrolase, EC 3.5.1.32
   H2O + Hippurate <-> Glycine + Benzoate  (cytosol)

5. S-Adenosyl-L-methionine:caffeoyl-CoA 3-O-methyltransferase, EC 2.1.1.104
   S-Adenosyl-L-methionine + Caffeoyl-CoA -> S-Adenosyl-homocysteine + H+ + Feruloyl-CoA  (cytosol)

6. Phenylpropanoate:NAD+ delta2-oxidoreductase, EC 1.3.1.31
   NADH + H+ + (E)-Cinnamate -> NAD + Phenylpropanoate  (cytosol)

7. Phenylacetate:CoA ligase, EC 6.2.1.30
   ATP + CoA + PACT -> PPi + AMP + Phenylacetyl-CoA  (cytosol)

8. 2-hydroxy-6-ketonona-2,4-dienedioic acid hydrolase, EC 3.7.1.-
   H2O + 2-Hydroxy-6-oxonona-2,4-diene-1,9-dioate -> Succinate + H+ + Oxopent-4-enoate  (cytosol)

9. 2-hydroxy-6-ketononotrienedioate hydrolase, EC 3.7.1.-
   H2O + 2-Hydroxy-6-ketononatrienedioate -> H+ + Fumarate + Oxopent-4-enoate  (cytosol)

Subsystem: Phenylalanine metabolism